One subsystem of Gut microbiome atlas model msp_0521, a genome-scale metabolic model of [Ruminococcaceae] bacterium CIM:MAG 1403 (metagenomic species pangenome msp_0521): 22 reactions.
The model file names no subsystems; reactions are grouped by the subsystem or pathway that their identifiers have in BiGG, VMH, KEGG or MetaCyc, so a group may be only a fragment of its pathway.

1. GTP:oxaloacetate carboxy-lyase (transphosphorylating), EC 4.1.1.32
   Oxaloacetate + GTP + H+ => CO2 + GDP + Phosphoenolpyruvate  (cytosol)

2. ATP:pyruvate O2-phosphotransferase, EC 2.7.1.40
   ADP + Phosphoenolpyruvate => ATP + Pyruvate  (cytosol)

3. pyruvate:thiamin diphosphate acetaldehydetransferase, EC 1.2.4.1, 2.2.1.6, 4.1.1.1
   Pyruvate + TPP + H+ => CO2 + 2-Hydroxyethyl-ThPP  (cytosol)

4. (S)-Lactate:NAD+ oxidoreductase, EC 1.1.1.27
   NADH + Pyruvate + H+ => NAD + L-Lactate  (cytosol)

5. pyruvate:ferredoxin 2-oxidoreductase (CoA-acetylating), EC 1.2.7.1
   CoA + Pyruvate + 2 Oxidizedferredoxin => CO2 + Acetyl-CoA + 2 H+ + 2 Reducedferredoxin  (cytosol)

6. acetyl-CoA:enzyme N6-(dihydrolipoyl)lysine S-acetyltransferase, EC 2.3.1.12
   Acetyl-CoA + Dihydrolipoamide <=> CoA + S-Acetyldihydrolipoamide  (cytosol)

7. 2-Phospho-D-glycerate hydro-lyase, EC 4.2.1.11
   2-Phospho-D-glycerate <=> H2O + Phosphoenolpyruvate  (cytosol)

8. ITP:oxaloacetate carboxy-lyase (transphosphorylating), EC 4.1.1.32
   Oxaloacetate + H+ + ITP => CO2 + Phosphoenolpyruvate + IDP  (cytosol)

9. Ethanol:NAD+ oxidoreductase, EC 1.1.1.1, 1.1.1.71
   NAD + Ethanol <=> NADH + H+ + Acetaldehyde  (cytosol)

10. alpha-D-Glucose 1-phosphate 1,6-phosphomutase, EC 5.4.2.2, 5.4.2.5
   Glucose-1-phosphate <=> D-glucose-6-phosphate  (cytosol)

11. alpha-D-Glucose 6-phosphate ketol-isomerase, EC 5.1.3.15, 5.3.1.9
   D-glucose-6-phosphate <=> beta-D-Glucose 6-phosphate  (cytosol)

12. beta-D-Glucose 6-phosphate ketol-isomerase, EC 5.3.1.9
   beta-D-Glucose 6-phosphate <=> D-fructose-6-phosphate  (cytosol)

13. D-Glyceraldehyde-3-phosphate ketol-isomerase, EC 5.3.1.1
   Glyceraldehyde3-phosphate <=> Glycerone-phosphate  (cytosol)

14. D-Glyceraldehyde-3-phosphate:NAD+ oxidoreductase(phosphorylating), EC 1.2.1.12, 1.2.1.13, 1.2.1.59
   NAD + Phosphate + Glyceraldehyde3-phosphate <=> NADH + 1,3-Bisphospho-D-glycerate  (cytosol)

15. D-Glyceraldehyde-3-phosphate:NADP+ oxidoreductase(phosphorylating), EC 1.2.1.12, 1.2.1.13, 1.2.1.59
   NADP + Phosphate + Glyceraldehyde3-phosphate <=> NADPH + 1,3-Bisphospho-D-glycerate  (cytosol)

16. ATP:3-phospho-D-glycerate 1-phosphotransferase, EC 2.7.2.3
   ADP + 1,3-Bisphospho-D-glycerate => ATP + H+ + 3-Phosphoglycerate  (cytosol)

17. 2-Phospho-D-glycerate 2,3-phosphomutase, EC 5.4.2.1, 5.4.2.4
   2-Phospho-D-glycerate <=> 3-Phosphoglycerate  (cytosol)

18. alpha-D-Glucose 1-epimerase, EC 5.1.3.3
   D-Glucose <=> beta-D-Glucose  (cytosol)

19. ATP:D-glucose 6-phosphotransferase, EC 2.7.1.1, 2.7.1.2
   ATP + beta-D-Glucose => ADP + beta-D-Glucose 6-phosphate  (cytosol)

20. Arbutin 6-phosphate glucohydrolase, EC 3.2.1.86
   H2O + Arbutin-6P => Quinol + beta-D-Glucose 6-phosphate  (cytosol)

21. Salicin 6-phosphate glucohydrolase, EC 3.2.1.86
   H2O + Salicin-6P => beta-D-Glucose 6-phosphate + Saligenin  (cytosol)

22. Protein-N(pai)-phosphohistidine:sugar N(pai)-phosphotransferase, EC 2.7.1.69
   D-Glucose + H+ + Protein N-pros-phosphohistidine => D-glucose-6-phosphate + Protein histidine  (cytosol)

Subsystem: Glycolysis / Gluconeogenesis